Path2Models BMID000000140714: Streptomycin biosynthesis
Organism: Pseudomonas syringae pv. syringae (strain B728a)
9 reactions and 21 genes.
The model assigns no subsystems; reactions are grouped by the KEGG pathway of their KEGG reaction, so a group may be only a fragment of its pathway. Arrows are two-way because the pipeline did not curate directions.

- H(+) + beta-D-glucose 6-phosphate(2-) + ADP ⇌ ATP + D-glucopyranose in the intracellular. ATP:D-glucose 6-phosphotransferase (EC 2.7.1.1, 2.7.1.2), encoded by Psyr_1110. KEGG R00299.
- H(+) + dTDP-4-dehydro-6-deoxy-L-mannose(2-) + NADPH ⇌ NADP(+) + dTDP-6-deoxy-beta-L-mannose in the intracellular. dTDP-6-deoxy-L-talose:NADP+ 4-oxidoreductase (EC 1.1.1.133, 1.1.1.134), encoded by Psyr_0925 or Psyr_4476 or MetaCyc_GJ94_4541_MONOMER or MetaCyc_GJ94_943_MONOMER. KEGG R02776, R02777.
- dTDP-4-dehydro-6-deoxy-L-mannose(2-) ⇌ dTDP-4-dehydro-6-deoxy-alpha-D-glucose in the intracellular. dTDP-4-dehydro-6-deoxy-D-glucose 3,5-epimerase (EC 5.1.3.13), encoded by Psyr_4936 or MetaCyc_GJ94_5013_MONOMER. KEGG R06514.
- H2O + dTDP-4-dehydro-6-deoxy-alpha-D-glucose ⇌ dTDP-alpha-D-glucose in the intracellular. dTDPglucose 4,6-hydro-lyase (EC 4.2.1.46), encoded by Psyr_0926 or Psyr_4935 or MetaCyc_GJ94_944_MONOMER or MetaCyc_GJ94_5012_MONOMER or MetaCyc_GJ94_5194_MONOMER. KEGG R06513.
- H(+) + diphosphate(3-) + dTDP-alpha-D-glucose ⇌ H(+) + dTTP(3-) + alpha-D-glucose 1-phosphate(2-) in the intracellular. dTTP:alpha-D-glucose-1-phosphate thymidylyltransferase (EC 2.7.7.24, 2.7.7.33), encoded by Psyr_0924 or MetaCyc_GJ94_942_MONOMER. KEGG R02328.
- beta-D-glucose 6-phosphate(2-) ⇌ alpha-D-glucose 1-phosphate(2-) in the intracellular. alpha-D-Glucose 1-phosphate 1,6-phosphomutase (EC 5.4.2.2, 5.4.2.5), encoded by Psyr_0219 or Psyr_2908. KEGG R08639.
- H(+) + NADH(2-) + 2,4,6/3,5-pentahydroxycyclohexanone ⇌ myo-inositol + NAD(+) in the intracellular. myo-Inositol:NAD+ 2-oxidoreductase (EC 1.1.1.18), encoded by Psyr_3268. KEGG R01183.
- H2O + 1D-myo-inositol 3-phosphate(2-) ⇌ myo-inositol + phosphate in the intracellular. 1D-myo-Inositol 3-phosphate phosphohydrolase (EC 3.1.3.25), encoded by Psyr_1233 or Psyr_4507 or MetaCyc_GJ94_1253_MONOMER or MetaCyc_GJ94_4572_MONOMER. KEGG R01187.
- beta-D-glucose 6-phosphate(2-) ⇌ 1D-myo-inositol 3-phosphate(2-) in the intracellular. 1D-myo-inositol-3-phosphate lyase (isomerizing) (EC 5.5.1.4), no gene assigned. KEGG R07324.